EMBL GEMs Collinsella ihuae GD8: Alternate Carbon Metabolism
Organism: Collinsella ihuae GD8
78 reactions and 68 genes.
The model file names no subsystems; reactions are grouped by the subsystem or pathway that their identifiers have in BiGG, VMH, KEGG or MetaCyc, so a group may be only a fragment of its pathway.

- Arbutin 6-phosphate + H2O → D-Glucose 6-phosphate + Hydroquinone in the cytosol. Arbutin 6-phosphate glucohydrolase (EC 3.2.1.86), encoded by WP_066829833.1.
- D-Glucose 1-phosphate ⇌ D-Glucose 6-phosphate in the cytosol. Phosphoglucomutase (EC 5.4.2.5), encoded by WP_066830219.1 or WP_066831262.1 or WP_066834545.1 or WP_079989245.1.
- D-Glucose 6-phosphate + UDPglucose → H+ + Alpha,alpha'-Trehalose 6-phosphate + UDP in the cytosol. Alpha,alpha-trehalose-phosphate synthase (UDP-forming) (EC 2.4.1.15), no gene assigned.
- H2O + Alpha,alpha'-Trehalose 6-phosphate → D-Glucose 6-phosphate + D-Glucose in the cytosol. Trehalose-6-phosphate hydrolase (EC 3.2.1.93), encoded by WP_066828604.1.
- Methanol + NAD+ ⇌ Formaldehyde + H+ + NADH in the cytosol. Alcohol dehydrogenase (methanol) (EC 1.1.1.244), encoded by WP_066829773.1.
- D-Glyceraldehyde + H+ + NADH ⇌ Glycerol + NAD+ in the cytosol. Alcohol dehydrogenase (glycerol) (EC 1.1.1.72), encoded by WP_066829773.1.
- Glycerol + NAD+ → Dihydroxyacetone + H+ + NADH in the cytosol. Glycerol dehydrogenase (EC 1.1.1.6), encoded by WP_066829016.1 or WP_066832335.1 or WP_066834262.1.
- ATP + Glycerol → ADP + Glycerol 3-phosphate + H+ in the cytosol. Glycerol kinase (EC 2.7.1.30), encoded by WP_079989102.1.
- Glycerol 3-phosphate + NADP+ ⇌ Dihydroxyacetone phosphate + H+ + NADPH in the cytosol. Glycerol-3-phosphate dehydrogenase (NADP) (EC 1.1.1.94), encoded by WP_066832065.1.
- D-Tagatose 1,6-biphosphate ⇌ Dihydroxyacetone phosphate + Glyceraldehyde 3-phosphate in the cytosol. Tagatose-bisphosphate aldolase (EC 4.1.2.40), no gene assigned.
- Glycerol 3-phosphate + H2O → Glycerol + Phosphate in the cytosol. Glycerol-3-phosphatase (EC 3.1.3.21), encoded by WP_066834199.1 or WP_066834308.1.
- NAD+ + Butanol ⇌ Butanal + H+ + NADH in the cytosol. Alcohol dehydrogenase (butanol) (EC 1.1.1, 1.1.1.-), encoded by WP_066829773.1 or WP_066832451.1.
- Allantoate + 2 H+ + 2 H2O → CO2 + 2 Ammonium + (-)-Ureidoglycolate in the cytosol. Allantoate amidohydrolase (EC 3.5.3.9), no gene assigned.
- D-Altronate → 2-Dehydro-3-deoxy-D-gluconate + H2O in the cytosol. Altronate hydrolase (EC 4.2.1.7), encoded by WP_079989071.1.
- 2-Dehydro-3-deoxy-D-gluconate + ATP → 2-Dehydro-3-deoxy-D-gluconate 6-phosphate + ADP + H+ in the cytosol. 2-dehydro-3-deoxygluconokinase (EC 2.7.1.45), no gene assigned.
- N-Acetyl-D-mannosamine + ATP → N-Acetyl-D-mannosamine 6-phosphate + ADP + H+ in the cytosol. N-acetyl-D-mannosamine kinase (EC 2.7.1.60), no gene assigned.
- N-Acetyl-D-mannosamine 6-phosphate ⇌ N-Acetyl-D-glucosamine 6-phosphate in the cytosol. N-acetylmannosamine 6-phosphate epimerase (EC 5.1.3.9), no gene assigned.
- N-Acetyl-D-glucosamine 6-phosphate + H2O → Acetate + D-Glucosamine 6-phosphate in the cytosol. N-acetylglucosamine-6-phosphate deacetylase (EC 3.5.1.25), encoded by WP_066828646.1.
- D-Glucosamine 6-phosphate + H2O → D-Fructose 6-phosphate + Ammonium in the cytosol. Glucosamine-6-phosphate deaminase (EC 3.5.99.6), encoded by WP_066828647.1 or WP_066829960.1.
- D-Fructose 6-phosphate + H2O → D-Fructose + Phosphate in the cytosol. D-fructose 6-phosphate phosphatase, encoded by WP_066834199.1 or WP_066834308.1.
- ATP + D-Fructose → ADP + D-Fructose 6-phosphate + H+ in the cytosol. Hexokinase (D-fructose:ATP) (EC 2.7.1.4), encoded by WP_079989300.1.
- D-Mannitol 1-phosphate + NAD+ ⇌ D-Fructose 6-phosphate + H+ + NADH in the cytosol. Mannitol-1-phosphate 5-dehydrogenase (EC 1.1.1.17), encoded by WP_079988979.1.
- D-Mannose 6-phosphate ⇌ D-Fructose 6-phosphate in the cytosol. Mannose-6-phosphate isomerase (EC 5.3.1.8), encoded by WP_079989132.1.
- L-Arabinose ⇌ L-Ribulose in the cytosol. L-arabinose isomerase (EC 5.3.1.4), encoded by WP_066829129.1.
- ATP + L-Ribulose → ADP + H+ + L-Ribulose 5-phosphate in the cytosol. L-ribulokinase (L-ribulose) (EC 2.7.1.16), encoded by WP_066829126.1.
- L-Ribulose 5-phosphate ⇌ D-Xylulose 5-phosphate in the cytosol. L-ribulose-phosphate 4-epimerase (EC 5.1.3.4), encoded by WP_066829120.1.
- L-Arginine + H2O → L-Citrulline + Ammonium in the cytosol. Arginine deiminase (EC 3.5.3.6), encoded by WP_066833060.1.
- H2O + 6pgg c → D-Glucose 6-phosphate + D-Glucose in the cytosol. 6-phospho-beta-glucosidase, encoded by WP_066829833.1.
- H2O + Cyclic diguanosine monophosphate → H+ + 5-Phosphoguanylyl(3->5)guanosine in the cytosol. 3,5-cyclic-nucleotide phosphodiesterase, encoded by WP_066830656.1 or WP_066831137.1 or WP_079989168.1 or WP_079989172.1.
- Cytidine + H2O → Cytosine + D-Ribose in the cytosol. Cytidine hydrolase (EC 3.2.2.8), encoded by WP_066829753.1.
- ATP + D-Ribose → ADP + H+ + Alpha-D-Ribose 5-phosphate in the cytosol. Ribokinase (EC 2.7.1.15), encoded by WP_066829749.1.
- Alpha-D-Ribose 1-phosphate ⇌ Alpha-D-Ribose 5-phosphate in the cytosol. Phosphopentomutase (EC 5.4.2, 5.4.2.2, 5.4.2.7), encoded by WP_066831262.1.
- H2O + Alpha-D-Ribose 5-phosphate → Phosphate + D-Ribose in the cytosol. Ribose 5-phosphate phosphatase, encoded by WP_066834199.1 or WP_066834308.1.
- H2O + Sucrose 6-phosphate → D-Fructose + D-Glucose 6-phosphate in the cytosol. Beta-fructofuranosidase (EC 3.2.1.26), encoded by WP_066828920.1 or WP_066834319.1.
- ATP + D-Fructose 1-phosphate → ADP + D-Fructose 1,6-bisphosphate + H+ in the cytosol. Fructose-1-phosphate kinase (EC 2.7.1.56), encoded by WP_066833278.1.
- D-Galactarate → 5-Dehydro-4-deoxy-D-glucarate + H2O in the cytosol. Galactarate dehydratase (EC 4.2.1.42), encoded by WP_066830183.1.
- 5-Dehydro-4-deoxy-D-glucarate → 2-Hydroxy-3-oxopropanoate + Pyruvate in the cytosol. 5-dehydro-4-deoxyglucarate aldolase (EC 4.1.2.20), no gene assigned.
- 2-Hydroxy-3-oxopropanoate + H+ + NADH ⇌ (R)-Glycerate + NAD+ in the cytosol. Tartronate semialdehyde reductase (EC 1.1.1.60), encoded by WP_066830156.1.
- L-Galactonate + NAD+ → H+ + NADH + D-Tagaturonate in the cytosol. L-galactonate oxidoreductase (EC 1.1.1.), encoded by WP_066834189.1.
- D-Altronate + NAD+ ⇌ H+ + NADH + D-Tagaturonate in the cytosol. Tagaturonate reductase (EC 1.1.1.58), no gene assigned.
- H2O + Melibiose → D-Galactose + D-Glucose in the cytosol. A-galactosidase (melibiose) (EC 3.2.1.22), encoded by WP_066828767.1.
- ATP + D-Galactose ⇌ ADP + Alpha-D-Galactose 1-phosphate + H+ in the cytosol. Galactokinase (EC 2.7.1.6), encoded by WP_066828773.1.
- D-Glucarate → 5-Dehydro-4-deoxy-D-glucarate + H2O in the cytosol. Glucarate dehydratase (EC 4.2.1.40), encoded by WP_066830175.1 or WP_066830178.1.
- Galactitol 1-phosphate + NAD+ ⇌ H+ + NADH + D-Tagatose 6-phosphate in the cytosol. Galactitol-1-phosphate dehydrogenase (EC 1.1.1.251, 1.1.1.), no gene assigned.
- ATP + D-Tagatose 6-phosphate → ADP + H+ + D-Tagatose 1,6-biphosphate in the cytosol. Phosphofructokinase (EC 2.7.1.56), encoded by WP_066828636.1.
- 4-Hydroxy-2-oxopentanoate → Acetaldehyde + Pyruvate in the cytosol. 4-hydroxy-2-oxopentanoate aldolase (EC 4.1.3.39), encoded by WP_066832902.1.
- H+ + Hydroxypyruvate + NADH → (R)-Glycerate + NAD+ in the cytosol. Hydroxypyruvate reductase (NADH) (EC 1.1.1.81), encoded by WP_066828440.1 or WP_066828931.1 or WP_066829026.1.
- H+ + Hydroxypyruvate + NADPH → (R)-Glycerate + NADP+ in the cytosol. Hydroxypyruvate reductase (NADPH) (EC 1.1.1.81), encoded by WP_066828440.1.
- Myo-Inositol + NADP+ ⇌ H+ + NADPH + 2-Inosose in the cytosol. Ketoinositol reductase, encoded by WP_066832332.1.
- H2O + L-Lactaldehyde + NAD+ → 2 H+ + L-Lactate + NADH in the cytosol. Lactaldehyde dehydrogenase (EC 1.2.1.22), encoded by WP_066832451.1.
- H+ + L-Lactaldehyde + NADH ⇌ (S)-Propane-1,2-diol + NAD+ in the cytosol. Lacaldehyde reductase (S-propane-1,2-diol forming) (EC 1.1.1.77), encoded by WP_066829773.1 or WP_066833924.1.
- Trehalose ⇌ Maltose in the cytosol. Maltose trehalose isomerase (EC 5.4.99.16), encoded by WP_066834246.1.
- Maltose + Maltotriose → D-Glucose + Maltotetraose in the cytosol. Amylomaltase (maltotriose) (EC 2.4.1.25), encoded by WP_066832475.1.
- Maltose + Maltotetraose → D-Glucose + Maltopentaose in the cytosol. Amylomaltase (maltotetraose) (EC 2.4.1.25), encoded by WP_066832475.1.
- Maltose + Maltopentaose → D-Glucose + Maltohexaose in the cytosol. Amylomaltase (maltopentaose) (EC 2.4.1.25), encoded by WP_066832475.1.
- Maltose + Maltohexaose → D-Glucose + Maltoheptaose in the cytosol. Amylomaltase (maltohexaose) (EC 2.4.1.25), encoded by WP_066832475.1.
- H2O + Maltoheptaose → D-Glucose + Maltohexaose in the cytosol. Maltodextrin glucosidase (maltoheptaose) (EC 3.2.1.20), encoded by WP_066828872.1 or WP_066832493.1.
- H2O + Maltohexaose → D-Glucose + Maltopentaose in the cytosol. Maltodextrin glucosidase (maltohexaose) (EC 3.2.1.20), encoded by WP_066828872.1 or WP_066832493.1.
- H2O + Maltopentaose → D-Glucose + Maltotetraose in the cytosol. Maltodextrin glucosidase (maltopentaose) (EC 3.2.1.74), encoded by WP_066828872.1 or WP_066832493.1.
- H2O + Maltotetraose → D-Glucose + Maltotriose in the cytosol. Maltodextrin glucosidase (maltotetraose), encoded by WP_066828872.1 or WP_066832493.1.
- H2O + Maltotriose → D-Glucose + Maltose in the cytosol. Maltodextrin glucosidase (maltotriose) (EC 3.2.1.20), encoded by WP_066828872.1 or WP_066832493.1.
- 2-Oxobutanoate + CoA → Formate + Propanoyl-CoA in the cytosol. 2-Oxobutanoate formate lyase (EC 2.3.1.54), encoded by WP_066830029.1 or (WP_066829782.1 and WP_079989053.1) or (WP_066830016.1 and WP_066830029.1).
- Phosphate + Propanoyl-CoA → CoA + Propanoyl phosphate in the cytosol. Phosphate acetyltransferase (EC 2.3.1.8), encoded by WP_066831840.1.
- ADP + Propanoyl phosphate ⇌ ATP + Propionate (n-C3:0) in the cytosol. Propionate kinase (EC 2.7.2.15), encoded by WP_066831883.1.
- ATP + CoA + Propionate (n-C3:0) → ADP + Phosphate + Propanoyl-CoA in the cytosol. Acetate-CoA ligase (ADP-forming) (EC 6.2.1.13), no gene assigned.
- 2-Phosphoglycolate + H2O → Glycolate + Phosphate in the cytosol. Phosphoglycolate phosphatase (EC 3.1.3.18), encoded by WP_066831416.1 or WP_066832401.1 or WP_066833560.1 or WP_079989208.1 or WP_079989245.1.
- D-Mannose 1-phosphate ⇌ D-Mannose 6-phosphate in the cytosol. Phosphomannomutase (EC 5.4.2.8), encoded by WP_066830760.1 or WP_066831262.1.
- H2O + D-Mannose 6-phosphate → D-Mannose + Phosphate in the cytosol. Mannose 6-phosphate phosphatase, encoded by WP_066834199.1 or WP_066834308.1.
- ATP + D-Mannose → ADP + H+ + D-Mannose 6-phosphate in the cytosol. Hexokinase (D-mannose:ATP) (EC 2.7.1.7), no gene assigned.
- H2O + Sucrose → D-Fructose + D-Glucose in the cytosol. Sucrose hydrolyzing enzyme (EC 3.2.1.48), encoded by WP_066828920.1 or WP_066832493.1 or WP_066834319.1.
- L-tartrate → H2O + Oxaloacetate in the cytosol. L(+)-tartrate dehydratase (EC 4.2.1.32), encoded by WP_066829842.1 and WP_066829845.1.
- H2O + Trehalose → 2 D-Glucose in the cytosol. Alpha,alpha-trehalase (EC 3.2.1.28), no gene assigned.
- H2O + Trehalose → 2 D-Glucose in the periplasm. Alpha,alpha-trehalase (periplasm) (EC 3.2.1.28), no gene assigned.
- UDPglucose ⇌ UDPgalactose in the cytosol. UDPglucose 4-epimerase (EC 5.1.3.2), encoded by WP_066828998.1 or WP_066832923.1.
- H2O + Uridine → D-Ribose + Uracil in the cytosol. Uridine hydrolase (EC 3.2.2.3), encoded by WP_066829753.1.
- 3-Methyl-2-oxobutanoate + CoA + Ferredoxin (oxidized form 4:2) ⇌ CO2 + H+ + Isobutyryl-CoA + Ferredoxin (reduced form 4:2) in the cytosol. 3-methyl-2-oxobutanoate dehydrogenase (ferredoxin), no gene assigned.
- ATP + L-Xylulose → ADP + H+ + L-Xylulose 5-phosphate in the cytosol. L-xylulokinase (EC 2.7.1.53), no gene assigned.
- L-Xylulose 5-phosphate → L-Ribulose 5-phosphate in the cytosol. L-xylulose 5-phosphate 3-epimerase (EC 5.1.3.22), encoded by WP_066829120.1.

Genes: WP_066829833.1, WP_066828646.1, WP_066829773.1, WP_066832451.1, WP_079989071.1, WP_066832475.1, WP_066829129.1, WP_066833060.1, WP_066830656.1, WP_066831137.1, WP_079989168.1, WP_079989172.1, WP_066829753.1, WP_066834199.1, WP_066834308.1, WP_066828920.1, WP_066834319.1, WP_066833278.1, WP_066832065.1, WP_066828647.1, WP_066829960.1, WP_066830183.1, WP_066834189.1, WP_066828773.1, WP_066828767.1, WP_066830175.1, WP_066830178.1, WP_066829016.1, WP_066832335.1, WP_066834262.1, WP_079989102.1, WP_079989300.1, WP_066832902.1, WP_066828440.1, WP_066828931.1, WP_066829026.1, WP_066832332.1, WP_066833924.1, WP_079988979.1, WP_079989132.1, WP_066828872.1, WP_066832493.1, WP_066834246.1, WP_066830029.1, WP_066829782.1, WP_079989053.1, WP_066830016.1, WP_066828636.1, WP_066831416.1, WP_066832401.1, WP_066833560.1, WP_079989208.1, WP_079989245.1, WP_066830219.1, WP_066831262.1, WP_066834545.1, WP_066830760.1, WP_066831883.1, WP_066831840.1, WP_066829749.1, WP_066829126.1, WP_066829120.1, WP_066829842.1, WP_066829845.1, WP_066828604.1, WP_066830156.1, WP_066828998.1, WP_066832923.1